Benzoate degradation - Bdellovibrio bacteriovorus W
KEGG pathway bbw00362
Organism: Bdellovibrio bacteriovorus W (Prokaryotes > Bacteria > Bdellovibrionota > Bdellovibrio)
Derived from the reference map by orthology, which does not show that the pathway is active here.
Class: Metabolism > Xenobiotics biodegradation and metabolism

Reactions:
Cyclohexane-1-carboxylate => trans-4-Hydroxycyclohexanecarboxylate. Cyclohexane-1-carboxylate + 2 Reduced ferredoxin + Oxygen + 2 H+ <=> trans-4-Hydroxycyclohexanecarboxylate + 2 Oxidized ferredoxin + H2O (R13327, EC 1.14.15.40). Catalysed by ferredoxin, 2Fe-2S: BDW_14070.
3-Oxoadipyl-CoA => Succinyl-CoA + Acetyl-CoA. Succinyl-CoA + Acetyl-CoA <=> CoA + 3-Oxoadipyl-CoA (R00829, EC 2.3.1.16). Catalysed by acetyl-CoA acyltransferase: BDW_06795.
3-Hydroxypimeloyl-CoA => 3-Oxopimeloyl-CoA. 3-Hydroxypimeloyl-CoA + NAD+ <=> 3-Oxopimeloyl-CoA + NADH + H+ (R05305, EC 1.1.1.35). Catalysed by 3-hydroxyacyl-CoA dehydrogenase / enoyl-CoA hydratase / 3-hydroxybutyryl-CoA epimerase: BDW_06800.
3-Oxopimeloyl-CoA => Glutaryl-CoA. 3-Oxopimeloyl-CoA + CoA <=> Glutaryl-CoA + Acetyl-CoA (R05586, EC 2.3.1.16). Catalysed by acetyl-CoA acyltransferase: BDW_06795.
Crotonoyl-CoA => (S)-3-Hydroxybutanoyl-CoA. (S)-3-Hydroxybutanoyl-CoA <=> Crotonoyl-CoA + H2O (R03026, EC 4.2.1.17). Catalysed by 3-hydroxyacyl-CoA dehydrogenase / enoyl-CoA hydratase / 3-hydroxybutyryl-CoA epimerase: BDW_06800.
(S)-3-Hydroxybutanoyl-CoA => Acetoacetyl-CoA. (S)-3-Hydroxybutanoyl-CoA + NADP+ <=> Acetoacetyl-CoA + NADPH + H+ (R01976, EC 1.1.1.157). Catalysed by 3-hydroxybutyryl-CoA dehydrogenase: BDW_08180.
Acetoacetyl-CoA => Acetyl-CoA. 2 Acetyl-CoA <=> CoA + Acetoacetyl-CoA (R00238, EC 2.3.1.16, 2.3.1.9). Catalysed by acetyl-CoA C-acetyltransferase: BDW_07130, BDW_07215; acetyl-CoA acyltransferase: BDW_06795.
